KBase model GCF_001685465.1: Pentose phosphate pathway
Organism: Vibrio scophthalmi
17 reactions and 24 genes.
The model file names no subsystems; reactions are grouped by the subsystem or pathway that their identifiers have in BiGG, VMH, KEGG or MetaCyc, so a group may be only a fragment of its pathway.

- ATP + D-Ribose <=> ADP + H+ + ribose-5-phosphate in the cytosol. ATP:D-ribose 5-phosphotransferase (EC 2.7.1.15), encoded by VSVS12_RS10465 and VSVS12_RS17245 and VSVS12_RS17260.
- ribose-5-phosphate <=> D-Ribulose5-phosphate in the cytosol. D-ribose-5-phosphate aldose-ketose-isomerase (EC 5.3.1.6), encoded by VSVS12_RS13170 and VSVS12_RS15560.
- D-Ribulose5-phosphate <=> D-Xylulose5-phosphate in the cytosol. D-Ribulose-5-phosphate 3-epimerase (EC 5.1.3.1), encoded by VSVS12_RS02225 and VSVS12_RS15585.
- Glyceraldehyde3-phosphate + Sedoheptulose7-phosphate <=> ribose-5-phosphate + D-Xylulose5-phosphate in the cytosol. Sedoheptulose-7-phosphate:D-glyceraldehyde-3-phosphate glycolaldehyde transferase (EC 2.2.1.1), encoded by (VSVS12_RS18615 and VSVS12_RS14005 and VSVS12_RS15565) or VSVS12_RS05415 or VSVS12_RS05420.
- ATP + ribose-5-phosphate <=> AMP + H+ + PRPP in the cytosol. ATP:D-ribose-5-phosphate diphosphotransferase (EC 2.7.6.1), encoded by VSVS12_RS04990.
- Ribose 1-phosphate <=> ribose-5-phosphate in the cytosol. D-Ribose 1,5-phosphomutase (EC 5.4.2.2, 5.4.2.7), encoded by VSVS12_RS12500.
- ATP + 2-keto-3-deoxygluconate <=> ADP + H+ + 2-Keto-3-deoxy-6-phosphogluconate in the cytosol. ATP:2-dehydro-3-deoxy-D-gluconate 6-phosphotransferase (EC 2.7.1.178, 2.7.1.45), encoded by VSVS12_RS05760.
- 2-Keto-3-deoxy-6-phosphogluconate <=> Pyruvate + Glyceraldehyde3-phosphate in the cytosol. 2-dehydro-3-deoxy-D-gluconate-6-phosphate D-glyceraldehyde-3-phosphate-lyase (EC 4.1.2.-, 4.1.2.14), encoded by VSVS12_RS00675.
- Glyceraldehyde3-phosphate + Sedoheptulose7-phosphate <=> D-fructose-6-phosphate + D-Erythrose4-phosphate in the cytosol. sedoheptulose-7-phosphate:D-glyceraldehyde-3-phosphate glyceronetransferase (EC 2.2.1.2), encoded by VSVS12_RS15570 and VSVS12_RS18620.
- deoxyribose-5-phosphate <=> Acetaldehyde + Glyceraldehyde3-phosphate in the cytosol. 2-deoxy-D-ribose-5-phosphate acetaldehyde-lyase (D-glyceraldehyde-3-phosphate-forming) (EC 4.1.2.4), encoded by VSVS12_RS12510.
- deoxyribose-1-phosphate <=> deoxyribose-5-phosphate in the cytosol. 2-Deoxy-D-ribose 1-phosphate 1,5-phosphomutase (EC 5.4.2.7), encoded by VSVS12_RS12500.
- ADP + H+ + deoxyribose-5-phosphate <=> ATP + Thyminose in the cytosol. Deoxyribokinase (EC 2.7.1.15), encoded by VSVS12_RS17245 and VSVS12_RS10465 and VSVS12_RS17260.
- ATP + GLCN <=> ADP + H+ + 6-Phospho-D-gluconate in the cytosol. ATP:D-Gluconate 6-phosphotransferase (EC 2.7.1.12), encoded by VSVS12_RS00685.
- 6-Phospho-D-gluconate => H2O + 2-Keto-3-deoxy-6-phosphogluconate in the cytosol. 6-Phospho-D-gluconate hydro-lyase(2-dehydro-3-deoxy-6-phospho-D-gluconate-forming) (EC 4.2.1.12), encoded by VSVS12_RS00690.
- NADP + 6-Phospho-D-gluconate => NADPH + CO2 + D-Ribulose5-phosphate in the cytosol. 6-Phospho-D-gluconate:NADP+ 2-oxidoreductase (decarboxylating) (EC 1.1.1.351, 1.1.1.44), encoded by VSVS12_RS18085.
- NADP + beta-D-Glucose 6-phosphate <=> NADPH + H+ + 6-phospho-D-glucono-1-5-lactone in the cytosol. beta-D-Glucose-6-phosphate:NADP+ 1-oxoreductase (EC 1.1.1.49), encoded by VSVS12_RS18095.
- H2O + 6-phospho-D-glucono-1-5-lactone => H+ + 6-Phospho-D-gluconate in the cytosol. 6-Phospho-D-glucono-1,5-lactone lactonohydrolase (EC 3.1.1.31), encoded by VSVS12_RS18090.